EMBL GEMs Hungatella hathewayi DSM 13479: genome-scale metabolic model of Hungatella hathewayi DSM 13479
Built automatically with CarveMe from the RefSeq genome (Machado et al. 2018, PMID 30192979).

The model has 1555 reactions, 1121 metabolites and 850 genes. Metabolites by compartment: cytosol 766, extracellular space 180, periplasm 175.
The model file names no subsystems; reactions are grouped by the subsystem or pathway that their identifiers have in BiGG, VMH, KEGG or MetaCyc, so a group may be only a fragment of its pathway.

Subsystems (reactions, genes):
- Exchange and demand reactions: 179, 0
- Transport, Inner Membrane: 114, 69
- Glycerophospholipid metabolism: 113, 16
- Alternate Carbon Metabolism: 112, 123
- Cell Envelope Biosynthesis: 107, 44
- Transport: 97, 141
- Nucleotide Salvage Pathway: 92, 66
- Cofactor and Prosthetic Group Biosynthesis: 82, 65
- Transport, Outer Membrane Porin: 69, 2
- Membrane Lipid Metabolism: 34, 9
- Transport, extracellular: 32, 16
- Inorganic Ion Transport and Metabolism: 28, 13
- Arginine and proline metabolism: 27, 18
- Purine and Pyrimidine Biosynthesis: 22, 24
- Methionine Metabolism: 20, 17
- Glycolysis / Gluconeogenesis: 20, 37
- Tyrosine, Tryptophan, and Phenylalanine Metabolism: 20, 25
- Lipopolysaccharide Biosynthesis / Recycling: 20, 3
- Murein Recycling: 15, 6
- Valine, leucine, and isoleucine metabolism: 15, 12
- Reactions with no subsystem: 14, 12
- Threonine and Lysine Metabolism: 13, 14
- Pentose phosphate pathway: 13, 25
- Murein Biosynthesis: 12, 5
- Cysteine Metabolism: 12, 13
- Carbohydrates and related molecules: 12, 7
- Transport, Outer Membrane: 11, 2
- Folate Metabolism: 11, 7
- Histidine metabolism: 10, 13
- Pyruvate metabolism: 9, 17
- Glycine and Serine Metabolism: 9, 11
- Membrane Metabolism: 9, 0
- Citric Acid Cycle: 8, 8
- Alanine and Aspartate Metabolism: 8, 8
- Energy Metabolism: 8, 9
- Starch and sucrose metabolism: 7, 9
- 4 hydroxyphenylacetate catabolism: 6, 5
- Amino acids and related molecules: 6, 6
- Methylglyoxal Metabolism: 6, 10
- NAD Metabolism: 6, 3
- Aromatic Compounds Degradation, B Ketoadipate pathway: 5, 2
- Pyrimidine metabolism: 5, 4
- Sulfur metabolism: 4, 1
- Butanoate metabolism: 4, 5
- Fatty Acid Metabolism: 4, 0
- Fructose and mannose metabolism: 4, 5
- Galactose metabolism: 4, 3
- Xylan Metabolism: 4, 3
- Aromatic Compound degradation: 3, 3
- Tyrosine metabolism: 3, 2
- Lysine biosynthesis: 3, 2
- Nucleotide Metabolism: 3, 3
- Redox Metabolism: 3, 2
- Nitrogen metabolism: 3, 2
- Purine metabolism: 3, 1
- Starch metabolism: 3, 2
- ATP-driven transport: 3, 11
- Oxidative Phosphorylation: 3, 3
- Vitamins and Cofactor Biosynthesis: 3, 3
- Polyprenyl Metabolism: 3, 2
- Glutamate metabolism: 3, 8
- Glyoxylate Metabolism: 3, 2
- Glycine, serine, alanine, and threonine metabolism: 3, 2
- Central Metabolism: 3, 3
- Mannan Metabolism: 3, 1
- Anaplerotic Reactions: 3, 4
- 1 2 Propanediol Catabolism: 2, 1
- Lipids: 2, 0
- Glycerolipid metabolism: 2, 3
- Alternate Carbon and Nitrogen source, Amines and Polyamines Metabolism: 2, 1
- Secondary transporters: 2, 1
- Folate biosynthesis: 2, 0
- Fatty acid activation: 2, 1
- Glucan Metabolism: 2, 2
- Nitrite metabolism: 2, 2
- Biomass and maintenance functions: 2, 4
- Gluconeogenesis: 2, 1
- Respiration: 2, 2
- Benzoate degradation: 1, 1
- Urea cycle and metabolism of amino groups: 1, 1
- Nucleotides: 1, 1
- beta-Alanine metabolism: 1, 0
- Other Amino Acid Metabolism: 1, 1
- Glycine, serine and threonine metabolism: 1, 1
- Fatty Acid Degradation: 1, 1
- Fatty acid synthesis: 1, 0
- Phosphate and sulfur: 1, 0
- Membrane bioenergetics: 1, 1
- Putative Transporters: 1, 0
- Glyoxylate and dicarboxylate metabolism: 1, 1
- Glycogen Metabolism: 1, 1
- Channel-type facilitator: 1, 1
- Laminarine Metabolism: 1, 2
- Inositol phosphate metabolism: 1, 0
- Nicotinate and nicotinamide metabolism: 1, 1
- Nitrate Reduction Pathway: 1, 0
- Amino Acid Metabolism: 1, 2
- Photorespiration/Glyoxylate Degredation: 1, 1
- TCA cycle: 1, 2
- Propanoate metabolism: 1, 1
- Nucleotides and nucleic acids: 1, 1
- Vitamin B6 metabolism: 1, 1
- Raffinose Metabolism: 1, 2
- Alternate Carbon source: 1, 2
- Glycogen and sucrose metabolism: 1, 0
- Oxidoreduction of electron transfer metabolites: 1, 0
- SUCC transport: 1, 1
- Lipopolysaccharide biosynthesis: 1, 1
- Cofactor and Prosthetic Group Metabolism: 1, 2
- Thiamine metabolism: 1, 0
- Tryptophan metabolism: 1, 2
- Aminosugar metabolism: 1, 1
- UREA CYCLE: 1, 6

Biomass reaction Biomass reaction: 0.000215957 10-Formyltetrahydrofolate + 0.497466 L-Alanine + 0.000215957 S-Adenosyl-L-methionine + 0.286451 L-Arginine + 0.233442 L-Asparagine + 0.233442 L-Aspartate + 52.4155 ATP + 0.00504062 Calcium + 0.00504062 Chloride + 0.000557809 Coenzyme A + 9.68419e-05 Co2+ + 0.129292 CTP + 0.000686609 Cu2+ + 0.0886878 L-Cysteine + 0.0253397 DATP + 0.0261638 DCTP + 0.0261638 DGTP + 0.0253397 DTTP + 0.000215957 Flavin adenine dinucleotide oxidized + 0.00650293 Fe2+ + 0.00756142 Fe3+ + 0.254849 L-Glutamine + 0.254849 L-Glutamate + 0.59329 Glycine + 0.208303 GTP + 47.0666 H2O + 0.0917461 L-Histidine + 0.281354 L-Isoleucine + 0.189029 Potassium + 0.436303 L-Leucine + 0.332324 L-Lysine + 0.148832 L-Methionine + 0.00840103 Magnesium + 0.000215957 5,10-Methylenetetrahydrofolate + 0.000669178 Mn2+ + 9.68419e-05 Menaquinol 8 + 0.00177318 Nicotinamide adenine dinucleotide + 0.000432883 Nicotinamide adenine dinucleotide phosphate + 0.179414 L-Phenylalanine + 0.214074 L-Proline + 0.000215957 Pyridoxal 5'-phosphate + 0.000215957 Riboflavin + 0.208977 L-Serine + 0.004201 Sulfate + 0.000215957 5,6,7,8-Tetrahydrofolate + 0.000215957 Thiamine diphosphate + 0.245675 L-Threonine + 0.0550478 L-Tryptophan + 0.133541 L-Tyrosine + 0.0968419 Undecaprenyl-diphospho-N-acetylmuramoyl-(N-acetylglucosamine)-L-ala-D-glu-meso-2,6-diaminopimeloyl-D-ala-D-ala + 0.139553 UTP + 0.409798 L-Valine + 0.000330231 Zinc => 52.2462 ADP + 52.2462 H+ + 52.242 Phosphate + 0.749462 Diphosphate